Model Exported from COBRA Toolbox (emilpaulitz/PCM): MetaCyc:glycolysis I (from glucose 6-phosphate)
Organism: an organism or community that the file does not name
30 reactions and 18 genes.

- Adenosine 5-diphosphate + Phosphoenolpyruvate + H+, proton + 0.00453322 prot_G00320 + 0.00651486 prot_G00918 -> Adenosine 5-triphosphate + Pyruvate in the chloroplast. Pyr kinase (EC 2.7.1.40), encoded by ATCol_0_1G38420 and ATCol_0_3G31320.
- H2O, water + Adenosine 5-triphosphate + Pyruvate + 0.448643 prot_standard -> Adenosine 5-monophosphate + Orthophosphate + Phosphoenolpyruvate + 2 H+, proton in the chloroplast. ATP:pyruvate,water phosphotransferase (EC 2.7.9.2), no gene assigned. Evidence and GPR from Uniprot or BRENDA
- Adenosine 5-diphosphate + Phosphoenolpyruvate + H+, proton + 0.00651486 prot_G00918 + 0.00459929 prot_G01310 -> Adenosine 5-triphosphate + Pyruvate in the chloroplast. Pyr kinase (EC 2.7.1.40), encoded by ATCol_0_3G31320 and ATCol_0_5G50560.
- Adenosine 5-triphosphate + H+, proton + D-Fructose 6-phosphate + 0.226403 prot_G00535 -> Adenosine 5-diphosphate + Fructose 1,6-bisphosphate in the chloroplast. ATP:D-fructose-6-phosphate 1-phosphotransferase (EC 2.7.1.11), encoded by ATCol_0_2G28080.
- Adenosine 5-diphosphate + 3-Phospho-D-glyceroyl phosphate + 0.00435667 prot_G00099 -> Adenosine 5-triphosphate + 3-Phosphoglycerate in the chloroplast. ATP:3-phospho-D-glycerate 1-phosphotransferase (reversible) (EC 2.7.2.3), encoded by ATCol_0_1G50140.
- Adenosine 5-triphosphate + H+, proton + D-Fructose 6-phosphate + 0.226306 prot_G01220 -> Adenosine 5-diphosphate + Fructose 1,6-bisphosphate in the chloroplast. ATP:D-fructose-6-phosphate 1-phosphotransferase (EC 2.7.1.11), encoded by ATCol_0_5G58700.
- Adenosine 5-diphosphate + 3-Phospho-D-glyceroyl phosphate + 0.00436922 prot_G00789 -> Adenosine 5-triphosphate + 3-Phosphoglycerate in the chloroplast. ATP:3-phospho-D-glycerate 1-phosphotransferase (reversible) (EC 2.7.2.3), encoded by ATCol_0_3G21090.
- Adenosine 5-triphosphate + 3-Phosphoglycerate + 0.135432 prot_G00099 -> Adenosine 5-diphosphate + 3-Phospho-D-glyceroyl phosphate in the chloroplast. ATP:3-phospho-D-glycerate 1-phosphotransferase (EC 2.7.2.3), encoded by ATCol_0_1G50140.
- NADH + H+, proton + 3-Phospho-D-glyceroyl phosphate + 0.140667 prot_G00037 -> Orthophosphate + Glyceraldehyde 3-phosphate + NAD+ in the chloroplast. D-glyceraldehyde-3-phosphate:NAD+ oxidoreductase (phosphorylating) (reversible) (EC 1.2.1.12, 1.2.1.59), encoded by ATCol_0_1G24610.
- Glyceraldehyde 3-phosphate + 0.00227774 prot_G00497 -> glycerone phosphate in the chloroplast. D-glyceraldehyde-3-phosphate aldose-ketose-isomerase (EC 5.3.1.1), encoded by ATCol_0_2G27000.
- glycerone phosphate + 0.00711163 prot_G00497 -> Glyceraldehyde 3-phosphate in the chloroplast. D-glyceraldehyde-3-phosphate aldose-ketose-isomerase (reversible) (EC 5.3.1.1), encoded by ATCol_0_2G27000.
- Orthophosphate + Glyceraldehyde 3-phosphate + NAD+ + 0.0862292 prot_G00037 -> NADH + H+, proton + 3-Phospho-D-glyceroyl phosphate in the chloroplast. D-glyceraldehyde-3-phosphate:NAD+ oxidoreductase (phosphorylating) (EC 1.2.1.12, 1.2.1.59), encoded by ATCol_0_1G24610.
- NADH + H+, proton + 3-Phospho-D-glyceroyl phosphate + 0.140475 prot_G00163 -> Orthophosphate + Glyceraldehyde 3-phosphate + NAD+ in the chloroplast. D-glyceraldehyde-3-phosphate:NAD+ oxidoreductase (phosphorylating) (reversible) (EC 1.2.1.12, 1.2.1.59), encoded by ATCol_0_1G69980.
- Orthophosphate + Glyceraldehyde 3-phosphate + NAD+ + 0.0861111 prot_G00163 -> NADH + H+, proton + 3-Phospho-D-glyceroyl phosphate in the chloroplast. D-glyceraldehyde-3-phosphate:NAD+ oxidoreductase (phosphorylating) (EC 1.2.1.12, 1.2.1.59), encoded by ATCol_0_1G69980.
- 4 H+, proton + glycerone phosphate + Glyceraldehyde 3-phosphate + 1.22417 prot_G00567 -> Fructose 1,6-bisphosphate in the chloroplast. D-fructose-1,6-bisphosphate D-glyceraldehyde-3-phosphate-lyase (glycerone-phosphate-forming) (reversible) (EC 4.1.2.13), encoded by ATCol_0_2G15630.
- H2O, water + Fructose 1,6-bisphosphate + 4.18011 prot_G00670 -> Orthophosphate + 2 H+, proton + D-Fructose 6-phosphate in the chloroplast. D-Fructose-1,6-bisphosphate 1-phosphohydrolase (EC 3.1.3.11), encoded by ATCol_0_3G48060.
- 4 H+, proton + glycerone phosphate + Glyceraldehyde 3-phosphate + 1.24014 prot_G00574 -> Fructose 1,6-bisphosphate in the chloroplast. D-fructose-1,6-bisphosphate D-glyceraldehyde-3-phosphate-lyase (glycerone-phosphate-forming) (reversible) (EC 4.1.2.13), encoded by ATCol_0_2G27150.
- Fructose 1,6-bisphosphate + 0.151835 prot_G00567 -> 4 H+, proton + glycerone phosphate + Glyceraldehyde 3-phosphate in the chloroplast. D-fructose-1,6-bisphosphate D-glyceraldehyde-3-phosphate-lyase (glycerone-phosphate-forming) (EC 4.1.2.13), encoded by ATCol_0_2G15630.
- 4 H+, proton + glycerone phosphate + Glyceraldehyde 3-phosphate + 1.24274 prot_G01026 -> Fructose 1,6-bisphosphate in the chloroplast. D-fructose-1,6-bisphosphate D-glyceraldehyde-3-phosphate-lyase (glycerone-phosphate-forming) (reversible) (EC 4.1.2.13), encoded by ATCol_0_4G49800.
- Fructose 1,6-bisphosphate + 0.153816 prot_G00574 -> 4 H+, proton + glycerone phosphate + Glyceraldehyde 3-phosphate in the chloroplast. D-fructose-1,6-bisphosphate D-glyceraldehyde-3-phosphate-lyase (glycerone-phosphate-forming) (EC 4.1.2.13), encoded by ATCol_0_2G27150.
- Fructose 1,6-bisphosphate + 0.154139 prot_G01026 -> 4 H+, proton + glycerone phosphate + Glyceraldehyde 3-phosphate in the chloroplast. D-fructose-1,6-bisphosphate D-glyceraldehyde-3-phosphate-lyase (glycerone-phosphate-forming) (EC 4.1.2.13), encoded by ATCol_0_4G49800.
- D-Fructose 6-phosphate + 0.0239154 prot_G00947 -> alpha-D-Glucose 6-phosphate in the chloroplast. alpha-D-Glucose 6-phosphate ketol-isomerase (reversible) (EC 5.3.1.9), encoded by ATCol_0_4G35980.
- alpha-D-Glucose 6-phosphate + 0.00466817 prot_G00947 -> D-Fructose 6-phosphate in the chloroplast. alpha-D-Glucose 6-phosphate ketol-isomerase (EC 5.3.1.9), encoded by ATCol_0_4G35980.
- Adenosine 5-triphosphate + 3-Phosphoglycerate + 0.135823 prot_G00789 -> Adenosine 5-diphosphate + 3-Phospho-D-glyceroyl phosphate in the chloroplast. ATP:3-phospho-D-glycerate 1-phosphotransferase (EC 2.7.2.3), encoded by ATCol_0_3G21090.
- 3-Phosphoglycerate + 0.0163805 prot_G00091 -> 2-Phosphoglycerate in the chloroplast. D-phosphoglycerate 2,3-phosphomutase (reversible) (EC 5.4.2.11, 5.4.2.12), encoded by ATCol_0_1G29980.
- 2-Phosphoglycerate + 0.05175 prot_G00386 -> H2O, water + Phosphoenolpyruvate in the chloroplast. 2-phospho-D-glycerate hydro-lyase (phosphoenolpyruvate-forming) (EC 4.2.1.11), encoded by ATCol_0_1G64940.
- H2O, water + Phosphoenolpyruvate + 0.349354 prot_G00386 -> 2-Phosphoglycerate in the chloroplast. 2-phospho-D-glycerate hydro-lyase (phosphoenolpyruvate-forming) (reversible) (EC 4.2.1.11), encoded by ATCol_0_1G64940.
- 2-Phosphoglycerate + 0.00271302 prot_G00091 -> 3-Phosphoglycerate in the chloroplast. D-phosphoglycerate 2,3-phosphomutase (EC 5.4.2.11, 5.4.2.12), encoded by ATCol_0_1G29980.
- 3-Phosphoglycerate + 0.016358 prot_G00336 -> 2-Phosphoglycerate in the chloroplast. D-phosphoglycerate 2,3-phosphomutase (reversible) (EC 5.4.2.11, 5.4.2.12), encoded by ATCol_0_1G68600.
- 2-Phosphoglycerate + 0.00270929 prot_G00336 -> 3-Phosphoglycerate in the chloroplast. D-phosphoglycerate 2,3-phosphomutase (EC 5.4.2.11, 5.4.2.12), encoded by ATCol_0_1G68600.